Plastoquinone biosynthesis in an organism or community that the file does not name
Subsystem of Model Exported from COBRA Toolbox (emilpaulitz/PCM), a genome-scale metabolic model of an organism or community that the file does not name. It holds 12 reactions and 7 genes.

reaction | equation | compartment | EC | gene rule | PMID
R00734_EXP_1: L-tyrosine:2-oxoglutarate aminotransferase | alpha-Ketoglutarate, 2-Oxoglutarate + H+, proton + L-Tyrosine -> Glutamate + 3-(4-Hydroxyphenyl)pyruvate | chloroplast | - | ATKyr_1_1G64350 | -
R00734_REV_EXP_1: L-tyrosine:2-oxoglutarate aminotransferase (reversible) | Glutamate + 3-(4-Hydroxyphenyl)pyruvate -> alpha-Ketoglutarate, 2-Oxoglutarate + H+, proton + L-Tyrosine | chloroplast | - | ATKyr_1_1G64350 | -
R00734_EXP_2: L-tyrosine:2-oxoglutarate aminotransferase | alpha-Ketoglutarate, 2-Oxoglutarate + H+, proton + L-Tyrosine -> Glutamate + 3-(4-Hydroxyphenyl)pyruvate | chloroplast | - | ATKyr_1_2G23420 | -
R00734_REV_EXP_2: L-tyrosine:2-oxoglutarate aminotransferase (reversible) | Glutamate + 3-(4-Hydroxyphenyl)pyruvate -> alpha-Ketoglutarate, 2-Oxoglutarate + H+, proton + L-Tyrosine | chloroplast | - | ATKyr_1_2G23420 | -
R00734_EXP_3: L-tyrosine:2-oxoglutarate aminotransferase | alpha-Ketoglutarate, 2-Oxoglutarate + H+, proton + L-Tyrosine -> Glutamate + 3-(4-Hydroxyphenyl)pyruvate | chloroplast | - | ATKyr_1_4G39250 | -
R00734_REV_EXP_3: L-tyrosine:2-oxoglutarate aminotransferase (reversible) | Glutamate + 3-(4-Hydroxyphenyl)pyruvate -> alpha-Ketoglutarate, 2-Oxoglutarate + H+, proton + L-Tyrosine | chloroplast | - | ATKyr_1_4G39250 | -
R00734_EXP_4: L-tyrosine:2-oxoglutarate aminotransferase | alpha-Ketoglutarate, 2-Oxoglutarate + H+, proton + L-Tyrosine -> Glutamate + 3-(4-Hydroxyphenyl)pyruvate | chloroplast | - | ATKyr_1_5G18670 | -
R00734_REV_EXP_4: L-tyrosine:2-oxoglutarate aminotransferase (reversible) | Glutamate + 3-(4-Hydroxyphenyl)pyruvate -> alpha-Ketoglutarate, 2-Oxoglutarate + H+, proton + L-Tyrosine | chloroplast | - | ATKyr_1_5G18670 | -
R08782_REV: all-trans-nonaprenyl-diphosphate:homogentisate nonaprenyltransferase (decarboxylating); 2.5.1.117 (reversible) | Diphosphate, Pyrophosphate + 3 H+, proton + 2-Methyl-6-solanyl-1,4-benzoquinol + CO2, carbon dioxide -> Homogentisate + all-trans-Nonaprenyl diphosphate | chloroplast | - | ATKyr_1_3G20850 | -
R08782: all-trans-nonaprenyl-diphosphate:homogentisate nonaprenyltransferase (decarboxylating); 2.5.1.117 | Homogentisate + all-trans-Nonaprenyl diphosphate -> Diphosphate, Pyrophosphate + 3 H+, proton + 2-Methyl-6-solanyl-1,4-benzoquinol + CO2, carbon dioxide | chloroplast | - | ATKyr_1_3G20850 | -
R10709: S-adenosyl-L-methionine:2-methyl-6-solanyl-1,4-benzoquinol C3-methyltransferase | 2-Methyl-6-solanyl-1,4-benzoquinol + S-Adenosylmethionine -> H+, proton + Plastoquinol-9 + Adenosylhomocysteine | chloroplast | - | ATKyr_1_3G58000 | -
R02521: 4-hydroxyphenylpyruvate:oxygen oxidoreductase (hydroxylating,decarboxylating); 1.13.11.27 | O2, oxygen + 3-(4-Hydroxyphenyl)pyruvate -> Homogentisate + CO2, carbon dioxide | chloroplast | - | At1g06570 | -

Genes: ATKyr_1_1G64350, ATKyr_1_2G23420, ATKyr_1_4G39250, ATKyr_1_5G18670, At1g06570, ATKyr_1_3G20850, ATKyr_1_3G58000